AGORA2 Acinetobacter baumannii ABNIH19: Folate metabolism
Organism: Acinetobacter baumannii ABNIH19
24 reactions and 23 genes.

reaction | equation | compartment | EC | gene rule | PMID
4-amino-4-deoxychorismate synthase | chorismate + L-glutamine -> 4-amino-4-deoxychorismate + L-glutamate | cytosol | 2.6.1.85 | 1094483.3.2970_21.peg or 1094483.3.3566_22.peg | -
4-aminobenzoate synthase | 4-amino-4-deoxychorismate -> 4-Aminobenzoate + H+ + Pyruvate | cytosol | 4.1.3.38 | 1094483.3.658.peg | -
dihydropteroate synthase | 2-Amino-4-hydroxy-6-hydroxymethyl-7,8-dihydropteridine + 4-Aminobenzoate -> Dihydropteroate + H2O | cytosol | 2.5.1.15 | ABNIH19_RS33765 | -
dihydrofolate synthase | ATP + Dihydropteroate + L-glutamate -> ADP + 7,8-Dihydrofolate + H+ + phosphate | cytosol | 6.3.2.12 | 1094483.3.226_11_19.peg | -
dihydrofolate reductase | 7,8-Dihydrofolate + NADP+ <-> Folate + NADPH | cytosol | 1.5.1.3 | ABNIH19_RS22035 or ABNIH19_RS38780 | -
Dihydrofolate Reductase | 7,8-Dihydrofolate + H+ + NADPH <-> NADP+ + 5,6,7,8-Tetrahydrofolate | cytosol | 1.5.1.3 | 1094483.3.345_12.peg or 1094483.3.3739_12.peg | -
TetrahydrofolateL-glutamate gamma-ligase (ADP-forming) | ATP + L-glutamate + 5,6,7,8-Tetrahydrofolate -> ADP + H+ + phosphate + Tetrahydrofolyl-[Glu](2) | cytosol | 6.3.2.17 | 1094483.3.226_11_19.peg | -
dihydropteroate synthase | 2-Amino-4-hydroxy-6-hydroxymethyl-7,8-dihydropteridine diphosphate + 4-Aminobenzoate -> Dihydropteroate + Diphosphate | cytosol | 2.5.1.15 | 1094483.3.2726.peg or 1094483.3.3598.peg | -
Folylpolyglutamate Synthetase (10Fthf) | 10-Formyltetrahydrofolate + ATP + 4 L-glutamate -> 10-formyltetrahydrofolate-[Glu](5) + ADP + 3 H2O + H+ + phosphate | cytosol | 6.3.2.17 | ABNIH19_RS21455 and ABNIH19_RS21455 | -
alkaline phosphatase (Dihydroneopterin) | 7,8-dihydroneopterin 3-triphosphate(4-) + 3 H2O -> Dihydroneopterin + 2 H+ + 3 phosphate | cytosol | 3.1.3.1 | ABNIH19_RS22000 | -
dihydroneopterin aldolase | Dihydroneopterin -> 2-Amino-4-hydroxy-6-hydroxymethyl-7,8-dihydropteridine + glycolaldehyde | cytosol | 4.1.2.25 | 1094483.3.3219_7.peg | -
2-amino-4-hydroxy-6-hydroxymethyldihydropteridine diphosphokinase | 2-Amino-4-hydroxy-6-hydroxymethyl-7,8-dihydropteridine + ATP -> 2-Amino-4-hydroxy-6-hydroxymethyl-7,8-dihydropteridine diphosphate + AMP + H+ | cytosol | 2.7.6.3 | 1094483.3.1967.peg or 1094483.3.3218.peg | -
Meso-diaminopimelate D-dehydrogenase | meso-2,6-Diaminoheptanedioate + H2O + NADP+ <-> H+ + L-2-Amino-6-oxopimelate + NADPH + Ammonium | cytosol | 1.4.1.16 | 1094483.3.3043.peg | -
Dihydroneopterin triphosphate pyrophosphatase | 7,8-dihydroneopterin 3-triphosphate(4-) + H2O -> Dihydroneopterin monophosphate + H+ + Diphosphate | cytosol | 3.6.1.- | - | -
Dihydroneopterin monophosphate dephosphorylase | Dihydroneopterin monophosphate + H2O -> Dihydroneopterin + phosphate | cytosol | 3.6.1.- | - | -
5-Formethyltetrahydrofolate Cyclo-Ligase | 5-formyltetrahydrofolate(2-) + ATP -> ADP + 5,10-Methenyltetrahydrofolate + phosphate | cytosol | 6.3.3.2 | ABNIH19_RS36650 | -
Methenyltetrahydrofolate Cyclohydrolase | H2O + 5,10-Methenyltetrahydrofolate <-> 10-Formyltetrahydrofolate + H+ | cytosol | 3.5.4.9 | ABNIH19_RS33730 and ABNIH19_RS33730 | -
formyltetrahydrofolate deformylase | 10-Formyltetrahydrofolate + H2O -> Formate + H+ + 5,6,7,8-Tetrahydrofolate | cytosol | 3.5.1.10 | ABNIH19_RS22065 | -
Methylenetetrahydrofolate Dehydrogenase (NADP) | 5,10-Methylenetetrahydrofolate + NADP+ <-> 5,10-Methenyltetrahydrofolate + NADPH | cytosol | 1.5.1.5 | ABNIH19_RS33730 and ABNIH19_RS33730 | -
methylenetetrahydrofolate reductase NADPH2 | 5-Methyltetrahydrofolate + NADP+ <-> 2 H+ + 5,10-Methylenetetrahydrofolate + NADPH | cytosol | 1.5.1.20 | ABNIH19_RS32575 or ABNIH19_RS35555 | -
GTP 7, 8-8, 9-Dihydrolase | GTP + H2O -> Formamidopyrimidine nucleoside triphosphate | cytosol | 3.5.4.16 | ABNIH19_RS34980 | -
Formamidopyrimidine Nucleoside Triphosphate 7, 8-8, 9-Dihydrolase | Formamidopyrimidine nucleoside triphosphate + H2O -> 2,5-Diaminopyrimidine nucleoside triphosphate + Formate + H+ | cytosol | 3.5.4.16 | ABNIH19_RS34980 | -
GTP 7, 8-8, 9-Dihydrolase | 2,5-Diaminopyrimidine nucleoside triphosphate -> 2,5-Diamino-6-(5-triphosphoryl-3,4-trihydroxy-2-oxopentyl)- amino-4-oxopyrimidine | cytosol | 3.5.4.16 | ABNIH19_RS34980 | -
2-Amino-4-Hydroxy-6- (Erythro-1, 2, 3-Trihydroxypropyl) Dihydropteridine Triphosphate 7, 8-8, 9-Dihydrolase | 7,8-dihydroneopterin 3-triphosphate(4-) + H2O -> 2,5-Diamino-6-(5-triphosphoryl-3,4-trihydroxy-2-oxopentyl)- amino-4-oxopyrimidine | cytosol | 3.5.4.16 | ABNIH19_RS34980 | -